One subsystem of AGORA2 Helicobacter pylori 52, a genome-scale metabolic model of Helicobacter pylori 52, version 2.01: 3 reactions and 3 genes.
Reactions are grouped by the subsystem they have in other AGORA2 strains.

- CMP-N-acetyl-beta-neuraminate(2-) + alpha-N-acetylneuraminosyl-(2->3)-beta-D-galactosyl-(1->4)-beta-D-glucosylceramide(1-) ⇌ CMP + GD3 + H+ in the cytoplasm. CMP-N-acetylneuraminate:alpha-N-acetylneuraminyl-2,3-beta-D-galactoside alpha-2,8-N-acetylneuraminyltransferase, encoded by HPKB_RS04575.
- alpha-N-Acetylneuraminyl-2,3-beta-D-galactosyl-R + CMP-N-acetyl-beta-neuraminate(2-) ⇌ alpha-N-Acetylneuraminyl-2,8-alpha-N-acetylneuraminyl-2,3-beta-D- galactosyl-R + CMP + H+ in the cytoplasm. CMP-N-acetylneuraminate:alpha-N-acetylneuraminyl-2,3-beta-D-galactoside alpha-2,8-N-acetylneuraminyltransferase, encoded by HPKB_RS04575.
- D-Galactosyl-1,4-beta-D-glucosyl-R + UDP-D-galactose(2-) ⇌ D-Galactosyl-1,3-beta-D-galactosyl-1,4-beta-D-glucosyl-R + H+ + UDP in the cytoplasm. UDP-alpha-D-galactose:D-galactosyl-(1->4)-beta-D-glucosyl-R 3-beta-galactosyltransferase, encoded by HPKB_RS02465 or WP_001142209.1.

Subsystem: N-glycan degradation